One subsystem of iJN678 (SBRG/bigg_models_data), a genome-scale metabolic model of Synechocystis sp. PCC 6803: 3 reactions and 2 genes.

1. Squalene synthase, EC 2.5.1.21
   H+ + NADPH + 2 Farnesyl diphosphate => NADP+ + 2 Diphosphate + Squalene  (cytosplasm)
   Genes: sll0513

2. squalene mutase (cyclizing), EC 5.4.99.17
   Squalene => Diploptene  (cytosplasm)
   Genes: slr2089

3. squalene mutase (cyclizing), EC 5.4.99.17
   H2O + Squalene => Diplopterol  (cytosplasm)
   Genes: slr2089

Genes: sll0513, slr2089

Subsystem: Steroid biosynthesis